PlantCoreMetabolism v2.0.0 (sshameer/Sorghum): xanthophyllcycle
Organism: an organism or community that the file does not name
4 reactions.

1. RXN-7978:NIL (RXN_7978_p), EC 1.14.13.90
   CPD1F-130 + 2 Reduced_ferredoxins + OXYGEN-MOLECULE + 2 H+ -> H2O + 2 Oxidized_ferredoxins + CPD1F-131  (plastid)

2. RXN-7979:NIL (RXN_7979_p), EC 1.14.13.90
   CPD1F-131 + 2 Reduced_ferredoxins + OXYGEN-MOLECULE + 2 H+ -> CPD1F-133 + H2O + 2 Oxidized_ferredoxins  (plastid)

3. RXN-7984:NIL (RXN_7984_p), EC 1.10.99.3
   CPD1F-133 + L-Ascorbate -> CPD1F-131 + H2O + L-DEHYDRO-ASCORBATE  (plastid)

4. RXN-7985:NIL (RXN_7985_p), EC 1.10.99.3
   CPD1F-131 + L-Ascorbate -> CPD1F-130 + H2O + L-DEHYDRO-ASCORBATE  (plastid)